267671.5 (emmamglass/PATHGENN): Inositol phosphate metabolism
Organism: Leptospira interrogans serovar Copenhageni str. Fiocruz L1-130
6 reactions and 8 genes.
The model file names no subsystems; reactions are grouped by the subsystem or pathway that their identifiers have in BiGG, VMH, KEGG or MetaCyc, so a group may be only a fragment of its pathway.
The model names genes by KEGG entries, such as lil:LA_0033. These are probably homologs, not this organism's own genes.

- Inositol 1-phosphate + H2O -> L-Inositol + Phosphate in the cytosol. 1D-myo-Inositol 1-phosphate phosphohydrolase (EC 3.1.3.25), encoded by lil:LA_0033 or lil:LA_0229 or lie:LIF_A1313 or lic:LIC_11626.
- Inositol 4-phosphate + H2O -> Phosphate + L-Inositol in the cytosol. 1D-myo-Inositol 4-phosphate phosphohydrolase (EC 3.1.3.25), encoded by lil:LA_0033 or lil:LA_0229 or lie:LIF_A1313 or lic:LIC_11626.
- Phytate + H2O <-> Inositol 1,2,4,5,6-pentakisphosphate + Phosphate in the cytosol. Myo-Inositol-Hexaphosphate 3-Phosphohydrolase (EC 3.1.3.62, 3.1.3.8), encoded by arth:C3B78_09960.
- scyllo-Inositol + NADP <-> 2-Inosose + NADPH + H+ in the cytosol. scyllo-inositol:NADP+ oxidoreductase (EC 1.1.1.-, 1.1.1.371), encoded by pel:SAR11G3_00092.
- scyllo-Inositol + NAD <-> NADH + H+ + 2-Inosose in the cytosol. Scyllo-Inositol:Nad+ Oxidoreductase (EC 1.1.1.-, 1.1.1.370), encoded by thf:MA03_04635.
- (+)-chiro-inositol + NAD <-> (2R,3R,4S,5S,6R)-2,3,4,5,6-pentahydroxycyclohexanone + NADH + H+ in the cytosol. D-Chiro-Inositol:Nad+ Oxidoreductase (EC 1.1.1.18, 1.1.1.369), encoded by lgn:ABM34_10260.

Genes: lil:LA_0033, lil:LA_0229, lie:LIF_A1313, lic:LIC_11626, arth:C3B78_09960, pel:SAR11G3_00092, thf:MA03_04635, lgn:ABM34_10260